Bile acid metabolism in Streptococcus agalactiae LMG 15095
Subsystem of AGORA2 Streptococcus agalactiae LMG 15095, a genome-scale metabolic model of Streptococcus agalactiae LMG 15095, version 2.01. It holds 3 reactions and 5 genes.

- Glycodeoxycholic Acid + Water → deoxycholic acid + Glycine + proton in the extracellular space. Glycodeoxycholate hydrolysis by bile salt hydrolase (EC 3.5.1.24), encoded by SAG0091_RS114125 or QOR44_RS09060 [WP_000842268.1] or QOR44_RS00735 [WP_001231504.1] or WP_001254335.1.
- 3alpha,7alpha,12alpha,24-Tetrahydroxy-5beta-cholestanoyl-CoA + Nicotinamide adenine dinucleotide ⇌ 3alpha,7alpha,12alpha-trihydroxy-24-oxo-5beta-cholestan-26-oyl-CoA(4-) + proton + Nicotinamide adenine dinucleotide - reduced in the cytosol. rxn03289, encoded by SAG0091_RS111550.
- Water + Taurodeoxycholic acid → deoxycholic acid + Taurine in the extracellular space. Taurodeoxycholate hydrolysis by bile salt hydrolase (EC 3.5.1.24), encoded by QOR44_RS09060 [WP_000842268.1] or WP_001254335.1 or QOR44_RS00735 [WP_001231504.1] or SAG0091_RS114125.

Genes: SAG0091_RS114125, QOR44_RS09060, QOR44_RS00735, WP_001254335.1, SAG0091_RS111550